One subsystem of 2702.108 (emmamglass/Gardnerella_Pangenome), a genome-scale metabolic model of Gardnerella vaginalis: 8 reactions and 6 genes.
The model file names no subsystems; reactions are grouped by the subsystem or pathway that their identifiers have in BiGG, VMH, KEGG or MetaCyc, so a group may be only a fragment of its pathway.
Gene identifiers with a prefix, such as gva:HMPREF0424_1333, appear to be sequence matches in KEGG and can belong to other species.

1. (R)-Pantoate:NADP+ 2-oxidoreductase, EC 1.1.1.169
   Pantoate + NADP <-> 2-Dehydropantoate + NADPH + H+  (cytosol)
   Genes: gva:HMPREF0424_1333

2. ATP:pantothenate 4'-phosphotransferase, EC 2.7.1.33, 2.7.1.34
   Pantetheine + ATP <-> Phosphopantetheine + ADP + H+  (cytosol)
   Genes: gva:HMPREF0424_1063

3. Pantetheine-Phosphate Adenylyltransferase, EC 2.7.7.3
   ATP + Phosphopantetheine -> PPi + Dephospho-CoA  (cytosol)
   Genes: gva:HMPREF0424_0332

4. Dephospho-Coa Kinase, EC 2.7.1.24
   Dephospho-CoA + ATP -> ADP + CoA + H+  (cytosol)
   Genes: gva:HMPREF0424_0605

5. ATP:pantothenate 4'-phosphotransferase, EC 2.7.1.33
   PAN + ATP <-> 4-phosphopantothenate + ADP + H+  (cytosol)
   Genes: gva:HMPREF0424_1063

6. ATP:pantothenate 4'-phosphotransferase, EC 2.7.1.33
   N-Pantothenoylcysteine + ATP <-> (R)-4'-Phosphopantothenoyl-L-cysteine + ADP + H+  (cytosol)
   Genes: gva:HMPREF0424_1063

7. Acetolactate Synthase, EC 2.2.1.6
   2 Pyruvate + H+ -> ALCTT + CO2  (cytosol)
   Genes: gva:HMPREF0424_1043

8. CoA:apo-[acyl-carrier-protein] pantetheinephosphotransferase, EC 2.7.8.-, 2.7.8.7
   apo-ACP + CoA <-> Adenosine 3-5-bisphosphate + ACP  (cytosol)
   Genes: gva:HMPREF0424_1194

Subsystem: Pantothenate and CoA biosynthesis